# Cardiolipin Biosynthesis CL(18:1(11Z)/18:1(11Z)/18:2(9Z,12Z)/18:2(9Z,12Z)) (SMP0070457, PW071473)

Organism: Mus musculus
Category: Metabolic
Propagated by homology from PW029438

## Description
Cardiolipin (CL) is an important component of the inner mitochondrial membrane where it constitutes about 20% of the total lipid composition. It is essential for the optimal function of numerous enzymes that are involved in mitochondrial energy metabolism (Wikipedia). Cardiolipin biosynthesis occurs mainly in the mitochondria, but there also exists an alternative synthesis route for CDP-diacylglycerol that takes place in the endoplasmic reticulum. This second route may supplement this pathway. All membrane-localized enzymes are coloured dark green in the image. First, dihydroxyacetone phosphate (or glycerone phosphate) from glycolysis is used by the cytosolic enzyme glycerol-3-phosphate dehydrogenase [NAD(+)] to synthesize sn-glycerol 3-phosphate. Second, the mitochondrial outer membrane enzyme glycerol-3-phosphate acyltransferase esterifies an acyl-group to the sn-1 position of sn-glycerol 3-phosphate to form 1-acyl-sn-glycerol 3-phosphate (lysophosphatidic acid or LPA). Third, the enzyme 1-acyl-sn-glycerol-3-phosphate acyltransferase converts LPA into phosphatidic acid (PA or 1,2-diacyl-sn-glycerol 3-phosphate) by esterifying an acyl-group to the sn-2 position of the glycerol backbone. PA is then transferred to the inner mitochondrial membrane to continue cardiolipin synthesis. Fourth, magnesium-dependent phosphatidate cytidylyltransferase catalyzes the conversion of PA into CDP-diacylglycerol. Fifth, CDP-diacylglycerol--glycerol-3-phosphate 3-phosphatidyltransferase synthesizes phosphatidylglycerophosphate (PGP). Sixth, phosphatidylglycerophosphatase and protein-tyrosine phosphatase dephosphorylates PGP to form phosphatidylglycerol (PG). Last, cardiolipin synthase catalyzes the synthesis of cardiolipin by transferring a phosphatidyl group from a second CDP-diacylglycerol to PG. It requires a divalent metal cation cofactor.

## Steps
1. NADH + Dihydroxyacetone phosphate + Hydrogen Ion => NAD + Glycerol 3-phosphate; catalyst: Glycerol-3-phosphate dehydrogenase [NAD(+)], cytoplasmic (Gpd1)
2. Glycerol 3-phosphate + cis-Vaccenoyl-CoA => Coenzyme A + LPA(18:1(11Z)/0:0); catalyst: Glycerol-3-phosphate acyltransferase 1, mitochondrial (Gpam)
3. LPA(18:1(11Z)/0:0) + cis-Vaccenoyl-CoA => Coenzyme A + PA(18:1(11Z)/18:1(11Z)); catalyst: 1-acyl-sn-glycerol-3-phosphate acyltransferase epsilon (Agpat5)
4. Transport: PA(18:1(11Z)/18:1(11Z)) [Mitochondrial Outer Membrane] => PA(18:1(11Z)/18:1(11Z)) [Mitochondrial Inner Membrane]
5. Cytidine triphosphate + PA(18:1(11Z)/18:1(11Z)) => Pyrophosphate + CDP-DG(18:1(11Z)/18:1(11Z)); catalyst: Phosphatidate cytidylyltransferase 2 (Cds2); EC 2.7.7.41
6. CDP-DG(18:1(11Z)/18:1(11Z)) + Glycerol 3-phosphate => Cytidine monophosphate + PGP(18:1(11Z)/18:1(11Z)); catalyst: CDP-diacylglycerol--glycerol-3-phosphate 3-phosphatidyltransferase, mitochondrial (Pgs1); EC 2.7.8.5
7. Water + PGP(18:1(11Z)/18:1(11Z)) => Phosphate + PG(18:1(11Z)/18:1(11Z)); catalyst: Phosphatidylglycerophosphatase and protein-tyrosine phosphatase 1 (Ptpmt1)
8. CDP-DG(18:2(9Z,12Z)/18:2(9Z,12Z)) + PG(18:1(11Z)/18:1(11Z)) => Cytidine monophosphate + CL(18:1(11Z)/18:1(11Z)/18:2(9Z,12Z)/18:2(9Z,12Z)); catalyst: Cardiolipin synthase (CMP-forming) (Crls1)

## Linked pathways
Glycolysis via Dihydroxyacetone phosphate

## Proteins
Glycerol-3-phosphate acyltransferase 1, mitochondrial (Gpam, Q61586); Phosphatidylglycerophosphatase and protein-tyrosine phosphatase 1 (Ptpmt1, Q66GT5); CDP-diacylglycerol--glycerol-3-phosphate 3-phosphatidyltransferase, mitochondrial (Pgs1, Q8BHF7); Phosphatidate cytidylyltransferase 2 (Cds2, Q99L43); 1-acyl-sn-glycerol-3-phosphate acyltransferase epsilon (Agpat5, Q9D1E8); Cardiolipin synthase (CMP-forming) (Crls1, Q80ZM8); Glycerol-3-phosphate dehydrogenase [NAD(+)], cytoplasmic (Gpd1, P13707)

## Metabolites
CDP-DG(18:1(11Z)/18:1(11Z)); CDP-DG(18:2(9Z,12Z)/18:2(9Z,12Z)); CL(18:1(11Z)/18:1(11Z)/18:2(9Z,12Z)/18:2(9Z,12Z)); Coenzyme A; Cytidine monophosphate; Cytidine triphosphate; Dihydroxyacetone phosphate; Glycerol 3-phosphate; Hydrogen Ion; LPA(18:1(11Z)/0:0); NAD; NADH; PA(18:1(11Z)/18:1(11Z)); PG(18:1(11Z)/18:1(11Z)); PGP(18:1(11Z)/18:1(11Z)); Phosphate; Pyrophosphate; Water; cis-Vaccenoyl-CoA

## References
PMID 22409430